One subsystem of AGORA2 Escherichia coli Nissle 1917, a genome-scale metabolic model of Escherichia coli Nissle 1917, version 2.01: 15 reactions and 22 genes.

- D-Erythrose 4-phosphate + H2O + NAD+ <=> 4-Phospho-D-erythronate + 2 H+ + NADH in the cytosol. Erythrose 4-phosphate dehydrogenase (EC 1.2.1.72), encoded by 316435.3.3140.peg.
- 4-Phospho-D-erythronate + NAD+ <=> H+ + NADH + 2-Oxo-3-hydroxy-4-phosphobutanoate in the cytosol. Erythronate 4-phosphate (4per) dehydrogenase (EC 1.1.1.290), encoded by 316435.3.1548_4.peg or 316435.3.4616_3.peg.
- L-glutamate + 2-Oxo-3-hydroxy-4-phosphobutanoate <=> 2-Oxoglutarate + O-Phospho-4-hydroxy-L-threonine in the cytosol. O-Phospho-4-hydroxy-L-threonine:2-oxoglutarate aminotransferase (EC 2.6.1.52), encoded by 316435.3.3010.peg.
- H2O + O-Phospho-4-hydroxy-L-threonine => 4-Hydroxy-L-threonine + phosphate in the cytosol. 4-Hydroxy-L-threonine synthase (EC 4.2.3.1), encoded by WP_001704269.1 or ECOLIN_RS00020.
- NAD+ + O-Phospho-4-hydroxy-L-threonine <=> 2-Amino-3-oxo-4-phosphonooxybutyrate + H+ + NADH in the cytosol. NAD-dependent threonine 4-phosphate dehydrogenase (EC 1.1.1.262), encoded by 316435.3.3547_6.peg.
- 2-Amino-3-oxo-4-phosphonooxybutyrate + H+ => 3-Amino-2-oxopropyl phosphate + CO2 in the cytosol. 4-hydroxythreonine-4-phosphate dehydrogenase (EC 1.1.1.262), encoded by ECOLIN_RS03665 or WP_001059575.1 or ECOLIN_RS00290 or WP_000241229.1.
- 3-Amino-2-oxopropyl phosphate + 1-deoxy-D-xylulose 5-phosphate => 2 H2O + H+ + Pyridoxine 5-phosphate + phosphate in the cytosol. pyridoxine 5-phosphate synthase (EC 2.6.99.2), encoded by 316435.3.4825.peg.
- O2 + Pyridoxine 5-phosphate => Hydrogen peroxide + Pyridoxal 5-phosphate in the cytosol. Pyridoxine 5-Phosphate Oxidase (EC 1.4.3.5), encoded by 316435.3.890.peg.
- H2O + Pyridoxal 5-phosphate => phosphate + Pyridoxal in the cytosol. Pyridoxal 5-Phosphate Phosphatase (EC 3.1.3.74), encoded by 316435.3.2867_16.peg.
- ATP + Pyridoxal => ADP + H+ + Pyridoxal 5-phosphate in the cytosol. Pyridoxal Kinase (EC 2.7.1.35), encoded by 316435.3.4696_11.peg or 316435.3.888_11.peg.
- NAD+ + Pyridoxine 5-phosphate => H+ + NADH + Pyridoxal 5-phosphate in the cytosol. pyridoxine 5-phosphate oxidase (anaerboic (EC 1.4.3.5), no gene assigned.
- NAD+ + O-Phospho-4-hydroxy-L-threonine <=> 3-Amino-2-oxopropyl phosphate + CO2 + NADH in the cytosol. 4-(phosphonooxy)threonine:NAD oxidoreductase, encoded by ECOLIN_RS03665 or ECOLIN_RS00290 or WP_001059575.1 or WP_000241229.1.
- ATP + Pyridoxamine => ADP + H+ + Pyridoxamine 5-phosphate in the cytosol. Pyridoxamine Kinase (EC 2.7.1.35), encoded by (ECOLIN_RS13890 or ECOLIN_RS09130 or WP_001443142.1) or (WP_000241663.1 or ECOLIN_RS00015).
- H2O + O2 + Pyridoxamine 5-phosphate => Hydrogen peroxide + Ammonium + Pyridoxal 5-phosphate in the cytosol. Pyridoxamine 5-Phosphate Oxidase (EC 1.4.3.5), encoded by ECOLIN_RS09140.
- ATP + Pyridoxine => ADP + H+ + Pyridoxine 5-phosphate in the cytosol. Pyridoxine Kinase (EC 2.7.1.35), encoded by (WP_001443142.1 or ECOLIN_RS09130 or ECOLIN_RS13890) or (ECOLIN_RS00015 or WP_000241663.1).

Genes: WP_001704269.1, ECOLIN_RS00020, ECOLIN_RS03665, WP_001059575.1, ECOLIN_RS00290, WP_000241229.1, 316435.3.3140.peg, 316435.3.3010.peg, 316435.3.890.peg, 316435.3.4825.peg, 316435.3.1548_4.peg, 316435.3.4616_3.peg, 316435.3.3547_6.peg, ECOLIN_RS09140, ECOLIN_RS13890, ECOLIN_RS09130, WP_001443142.1, WP_000241663.1, ECOLIN_RS00015, 316435.3.4696_11.peg, 316435.3.888_11.peg, 316435.3.2867_16.peg

Subsystem: Vitamin B6 metabolism